Histidine metabolism in Corynebacterium pseudotuberculosis PAT10
Subsystem of Path2Models BMID000000142157, a genome-scale metabolic model of Corynebacterium pseudotuberculosis PAT10. It holds 10 reactions and 12 genes.
The model assigns no subsystems; reactions are grouped by the KEGG pathway of their KEGG reaction, so a group may be only a fragment of its pathway. Arrows are two-way because the pipeline did not curate directions.

reaction | equation | compartment | EC | gene rule | PMID
MNXR55088_i: 1-(5-phospho-D-ribosyl)-ATP:diphosphate phospho-alpha-D-ribosyl-transferase | ATP + 5-phosphoribosyl diphosphate <=> diphosphate(3-) + 1-(5-phospho-D-ribosyl)-ATP | intracellular | 2.4.2.17 | CpPAT10_1043 | -
MNXR4426_i: Phosphoribosyl-ATP pyrophosphohydrolase | H(+) + diphosphate(3-) + 1-(5-phosphoribosyl)-5'-AMP <=> 1-(5-phospho-D-ribosyl)-ATP + H2O | intracellular | 3.6.1.31 | CpPAT10_1044 | -
MNXR31722_i: 5-Amino-2-oxopentanoate:2-oxoglutarate aminotransferase | 3-(imidazol-4-yl)-2-oxopropyl phosphate(2-) + L-glutamate <=> L-histidinol phosphate(1-) + 2-oxoglutarate | intracellular | 2.6.1.9 | CpPAT10_0121 or CpPAT10_1357 or CpPAT10_1491 | -
MNXR2969_i: L-Histidinol-phosphate phosphohydrolase | L-histidinol(1+) + phosphate <=> L-histidinol phosphate(1-) + H2O | intracellular | 3.1.3.15 | CpPAT10_0575 | -
MNXR3090_i: D-erythro-1-(Imidazol-4-yl)glycerol 3-phosphate hydro-lyase | 3-(imidazol-4-yl)-2-oxopropyl phosphate(2-) + H2O <=> D-erythro-1-(imidazol-4-yl)glycerol 3-phosphate(2-) | intracellular | 4.2.1.19 | CpPAT10_1356 | -
MNXR31741_i: R04558 | H(+) + D-erythro-1-(imidazol-4-yl)glycerol 3-phosphate(2-) + 5-amino-1-(5-phospho-D-ribosyl)imidazole-4-carboxamide(2-) + L-glutamate <=> 5-[(5-phospho-1-deoxy-D-ribulos-1-ylimino)methylamino]-1-(5-phospho-D-ribosyl)imidazole-4-carboxamide + L-glutamine zwitterion | intracellular | 2.4.2.-, 4.1.3.- | CpPAT10_1350 or CpPAT10_1353 | -
MNXR4439_i: N-(5'-Phospho-D-ribosylformimino)-5-amino-1- (5''-phospho-D-ribosyl)-4-imidazolecarboxamide ketol-isomerase | 1-(5-phospho-D-ribosyl)-5-[(5-phospho-D-ribosylamino)methylideneamino]imidazole-4-carboxamide(4-) <=> 5-[(5-phospho-1-deoxy-D-ribulos-1-ylimino)methylamino]-1-(5-phospho-D-ribosyl)imidazole-4-carboxamide | intracellular | 5.3.1.16 | CpPAT10_1352 | -
MNXR4424_i: 1-(5-phospho-D-ribosyl)-AMP 1,6-hydrolase | 1-(5-phospho-D-ribosyl)-5-[(5-phospho-D-ribosylamino)methylideneamino]imidazole-4-carboxamide(4-) <=> 1-(5-phosphoribosyl)-5'-AMP + H2O | intracellular | 3.5.4.19 | CpPAT10_1349 | -
MNXR59227_i: L-histidinal:NAD+ oxidoreductase | H2O + L-histidinal + NAD(+) <=> 2 H(+) + NADH(2-) + L-histidine zwitterion | intracellular | 1.1.1.23 | CpPAT10_1358 | -
MNXR58251_i: L-Histidinol:NAD+ oxidoreductase | H(+) + NADH(2-) + L-histidinal <=> L-histidinol(1+) + NAD(+) | intracellular | 1.1.1.23 | CpPAT10_1358 | -